TBepi2754Balanced (celawson87/reverseEcology): Teichoic and lipoteichoic acids biosynthesis|Methicillin resistance in Staphylococci|Teichuronic acid biosynthesis
Organism: an organism or community that the file does not name
10 reactions and 2 genes.

reaction | equation | compartment | EC | gene rule | PMID
rxn10308: myristoyl-lipoteichoic acid synthesis (n=24), linked, N-acetylglucosamine substituted | Myristoyllipoteichoic acid (n=24), linked, unsubstituted + 24 UDP-N-acetylglucosamine <=> 24 UDP + Myristoyllipoteichoic acid (n=24), linked, N-acetyl-D-glucosamine | cytoplasm | 2.7.8.- | kb|g.236047.CDS.724 or kb|g.236047.CDS.965 | -
rxn10311: anteisoheptadecanoyl-lipoteichoic acid synthesis (n=24), linked, N-acetylglucosamine substituted | 24 UDP-N-acetylglucosamine + Anteisoheptadecanoyllipoteichoic acid (n=24), linked, unsubstituted <=> 24 UDP + Anteisoheptadecanoyllipoteichoic acid (n=24), linked, N-acetyl-D-glucosamine | cytoplasm | 2.7.8.- | kb|g.236047.CDS.724 or kb|g.236047.CDS.965 | -
rxn10315: isohexadecanoyl-lipoteichoic acid synthesis (n=24), linked, N-acetylglucosamine substituted | 24 UDP-N-acetylglucosamine + Isohexadecanoyllipoteichoic acid (n=24), linked, unsubstituted <=> 24 UDP + Isohexadecanoyllipoteichoic acid (n=24), linked, N-acetyl-D-glucosamine | cytoplasm | 2.7.8.- | kb|g.236047.CDS.724 or kb|g.236047.CDS.965 | -
rxn10309: stearoyl-lipoteichoic acid synthesis (n=24), linked, N-acetylglucosamine substituted | 24 UDP-N-acetylglucosamine + Stearoyllipoteichoic acid (n=24), linked, unsubstituted <=> 24 UDP + Stearoyllipoteichoic acid (n=24), linked, N-acetyl-D-glucosamine | cytoplasm | 2.7.8.- | kb|g.236047.CDS.724 or kb|g.236047.CDS.965 | -
rxn10307: palmitoyl-lipoteichoic acid synthesis (n=24), linked, N-acetylglucosamine substituted | 24 UDP-N-acetylglucosamine + Palmitoyllipoteichoic acid (n=24), linked, unsubstituted <=> 24 UDP + Palmitoyllipoteichoic acid (n=24), linked, N-acetyl-D-glucosamine | cytoplasm | 2.7.8.- | kb|g.236047.CDS.724 or kb|g.236047.CDS.965 | -
rxn10312: isotetradecanoyl-lipoteichoic acid synthesis (n=24), linked, N-acetylglucosamine substituted | 24 UDP-N-acetylglucosamine + Isotetradecanoyllipoteichoic acid (n=24), linked, unsubstituted <=> 24 UDP + Isotetradecanoyllipoteichoic acid (n=24), linked, N-acetyl-D-glucosamine | cytoplasm | 2.7.8.- | kb|g.236047.CDS.724 or kb|g.236047.CDS.965 | -
rxn10310: isoheptadecanoyl-lipoteichoic acid synthesis (n=24), linked, N-acetylglucosamine substituted | 24 UDP-N-acetylglucosamine + Isoheptadecanoyllipoteichoic acid (n=24), linked, unsubstituted <=> 24 UDP + Isoheptadecanoyllipoteichoic acid (n=24), linked, N-acetyl-D-glucosamine | cytoplasm | 2.7.8.- | kb|g.236047.CDS.724 or kb|g.236047.CDS.965 | -
rxn10314: anteisopentadecanoyl-lipoteichoic acid synthesis (n=24), linked, N-acetylglucosamine substituted | 24 UDP-N-acetylglucosamine + Anteisopentadecanoyllipoteichoic acid (n=24), linked, unsubstituted <=> 24 UDP + Anteisopentadecanoyllipoteichoic acid (n=24), linked, N-acetyl-D-glucosamine | cytoplasm | 2.7.8.- | kb|g.236047.CDS.724 or kb|g.236047.CDS.965 | -
rxn08040: UDP-N-acetylglucosamine:undecaprenylphosphate N-acetylglucosamine -1-phosphate transferase | UDP-N-acetylglucosamine + Undecaprenylphosphate <=> UMP + Undecaprenyl diphospho N-acetyl-glucosamine | cytoplasm | 2.7.8.33 | kb|g.236047.CDS.724 or kb|g.236047.CDS.965 | -
rxn10313: isopentadecanoyl-lipoteichoic acid synthesis (n=24), linked, N-acetylglucosamine substituted | 24 UDP-N-acetylglucosamine + Isopentadecanoyllipoteichoic acid (n=24), linked, unsubstituted <=> 24 UDP + Isopentadecanoyllipoteichoic acid (n=24), linked, N-acetyl-D-glucosamine | cytoplasm | 2.7.8.- | kb|g.236047.CDS.724 or kb|g.236047.CDS.965 | -

Genes: kb|g.236047.CDS.724, kb|g.236047.CDS.965